SRR9220207.asm1 (Gibbons-Lab/2021_microbiome_course_data): One carbon pool by folate
Organism: an organism or community that the file does not name
3 reactions and 2 genes.
The model file names no subsystems; reactions are grouped by the subsystem or pathway that their identifiers have in BiGG, VMH, KEGG or MetaCyc, so a group may be only a fragment of its pathway.

1. Dihydrofolate reductase (NAD+), EC 1.5.1.3
   7,8-Dihydrofolate + H+ + Nicotinamide adenine dinucleotide - reduced => Nicotinamide adenine dinucleotide + 5,6,7,8-Tetrahydrofolate  (cytosol)
   Genes: k141_158_64

2. Glycine cleavage complex, EC 2.1.2.10
   S Aminomethyldihydrolipoylprotein CH6NS2X + 5,6,7,8-Tetrahydrofolate => Dihydrolipolprotein H2S2X + 5,10-Methylenetetrahydrofolate + Ammonium  (cytosol)

3. FGFT_1
   N1-(5-Phospho-D-ribosyl)glycinamide + H2O + 5,10-Methenyltetrahydrofolate => N2-Formyl-N1-(5-phospho-D-ribosyl)glycinamide + 2 H+ + 5,6,7,8-Tetrahydrofolate  (cytosol)
   Genes: k141_140_64